NAD salvage pathway II (PNC IV cycle) in an organism or community that the file does not name
Subsystem of L_lactis_NZ9000 (DriesClose/Validation-PaRMMoSaHN), a genome-scale metabolic model of an organism or community that the file does not name. It holds 5 reactions and 3 genes.

reaction | equation | compartment | EC | gene rule | PMID
NAD+ phosphohydrolase | H2O + NAD -> 2 H+ + AMP + Nicotinamide ribonucleotide | cytosol | 3.6.1.23, 3.6.1.9, 3.6.1.19 | KDHFCO_01010 | -
ATP:nicotinamide-nucleotide adenylyltransferase | ATP + Nicotinamide ribonucleotide <-> PPi + NAD | cytosol | 2.7.7.18 | KDHFCO_07675 | -
deamido-NAD+:ammonia ligase (AMP-forming) | ATP + NH3 + Deamido-NAD -> PPi + 2 H+ + NAD + AMP | cytosol | 6.3.1.5 | KDHFCO_07655 | -
Deamino-NAD+ nucleotidohydrolase | H2O + Deamido-NAD -> 2 H+ + AMP + Nicotinate ribonucleotide | cytosol | 3.6.1.23, 3.6.1.9, 3.6.1.19 | KDHFCO_01010 | -
ATP:nicotinamide-nucleotide adenylyltransferase | ATP + Nicotinate ribonucleotide <-> PPi + Deamido-NAD | cytosol | 2.7.7.18 | KDHFCO_07675 | -

Genes: KDHFCO_01010, KDHFCO_07675, KDHFCO_07655